De Novo Triacylglycerol Biosynthesis TG(a-25:0/i-21:0/i-21:0) (SMP0110938, PW111981)

Organism: Bos taurus
Category: Metabolic
Propagated by homology from PW040449

Summary
A triglyceride (TG, triacylglycerol, TAG, or triacylglyceride) is an ester derived from glycerol and three fatty acids. Triglycerides are the main constituents of body fat in humans and other animals, as well as vegetable fat. They are also present in the blood to enable the bidirectional transference of adipose fat and blood glucose from the liver, and are a major component of human skin oils (Wikipedia). De novo biosynthesis of triglycerides is also known as the phosphatidic acid pathway, and it is mainly associated with the liver and adipose tissue. All membrane-localized enzymes are coloured dark green in the image. First, dihydroxyacetone phosphate (or glycerone phosphate) from glycolysis is used by the cytosolic enzyme glycerol-3-phosphate dehydrogenase [NAD(+)] to synthesize sn-glycerol 3-phosphate. Second, the mitochondrial outer membrane enzyme glycerol-3-phosphate acyltransferase esterifies an acyl-group to the sn-1 position of sn-glycerol 3-phosphate to form 1-acyl-sn-glycerol 3-phosphate (lysophosphatidic acid or LPA). The next three steps are localized to the endoplasmic reticulum membrane. The enzyme 1-acyl-sn-glycerol-3-phosphate acyltransferase converts LPA into phosphatidic acid (1,2-diacyl-sn-glycerol 3-phosphate) by esterifying an acyl-group to the sn-2 position of the glycerol backbone. Next, magnesium-dependent phosphatidate phosphatase catalyzes the conversion of phosphatidic acid into diacylglycerol. Last, the enzyme diacylglycerol O-acyltransferase synthesizes triacylglycerol from diacylglycerol and a fatty acyl-CoA.

Reactions and transport
1. NADH + Dihydroxyacetone phosphate + Hydrogen Ion => NAD + Glycerol 3-phosphate; enzyme: Glycerol-3-phosphate dehydrogenase [NAD(+)], cytoplasmic (GPD1)
2. Anteisopentacosanoyl-CoA + Glycerol 3-phosphate => Coenzyme A + LPA(a-25:0/0:0); enzyme: Dihydroxyacetone phosphate acyltransferase (GNPAT)
3. Transport: LPA(a-25:0/0:0) [Mitochondrial Outer Membrane] => LPA(a-25:0/0:0) [Endoplasmic Reticulum Membrane]
4. LPA(a-25:0/0:0) + Isoheneicosanoyl-CoA => Coenzyme A + PA(a-25:0/i-21:0); enzyme: 1-acyl-sn-glycerol-3-phosphate acyltransferase alpha (AGPAT1)
5. PA(a-25:0/i-21:0) + Water => DG(a-25:0/i-21:0/0:0) + Phosphate; enzyme: Lipin 1 (LPIN1)
6. DG(a-25:0/i-21:0/0:0) + Isoheneicosanoyl-CoA => Coenzyme A + TG(a-25:0/i-21:0/i-21:0); enzyme: Diacylglycerol O-acyltransferase 1 (DGAT1)

Linked pathways
Glycolysis via Dihydroxyacetone phosphate

Proteins
Glycerol-3-phosphate dehydrogenase [NAD(+)], cytoplasmic (GPD1, Q5EA88); Dihydroxyacetone phosphate acyltransferase (GNPAT, A4IF87); Lipin 1 (LPIN1, E1BPE8); Diacylglycerol O-acyltransferase 1 (DGAT1, Q8MK44); 1-acyl-sn-glycerol-3-phosphate acyltransferase alpha (AGPAT1, Q95JH2)

Metabolites
Anteisopentacosanoyl-CoA; Coenzyme A; DG(a-25:0/i-21:0/0:0); Dihydroxyacetone phosphate; Glycerol 3-phosphate; Hydrogen Ion; Isoheneicosanoyl-CoA; LPA(a-25:0/0:0); NAD; NADH; PA(a-25:0/i-21:0); Phosphate; TG(a-25:0/i-21:0/i-21:0); Water

References
PMID 8944226